NAD METABOLISM in an organism or community that the file does not name
Subsystem of Reduced_model_CF_ZeLa_P8_Bio148 (LewisLabUCSD/iCHO3K), a genome-scale metabolic model of an organism or community that the file does not name. It holds 28 reactions and 47 genes.

reaction | equation | compartment | EC | gene rule | PMID
glyceraldehyde-3-phosphate dehydrogenase (NADH Repair) | h2o + nicotinamide adenine dinucleotide - reduced => (R)-Nadhx(2-) | mitochondrion | - | Gapdh | -
NAD(P)h_x epimerase | (R)-Nadhx(2-) => (6s)-6-beta-hydroxy-1,4,5,6-tetrahydronicotinamide-adenine dinucleotide | mitochondrion | - | Naxe | -
NAD(P)h_x dehydratase | atp c10h12n5o13p3 + (6s)-6-beta-hydroxy-1,4,5,6-tetrahydronicotinamide-adenine dinucleotide => proton + nicotinamide adenine dinucleotide - reduced + adp c10h12n5o10p2 + phosphate | mitochondrion | - | Naxd | -
glyceraldehyde-3-phosphate dehydrogenase (NADPH Repair) | h2o + nicotinamide adenine dinucleotide phosphate - reduced => (R)-Nadphx | mitochondrion | - | Gapdh | -
NAD(P)h_x epimerase | (R)-Nadphx => (S)-Nadphx | mitochondrion | - | Naxe | -
NAD(P)h_x dehydratase | atp c10h12n5o13p3 + (S)-Nadphx => proton + nicotinamide adenine dinucleotide phosphate - reduced + adp c10h12n5o10p2 + phosphate | mitochondrion | - | Naxd | -
NAD kinase, mitochondrial | nicotinamide adenine dinucleotide + atp c10h12n5o13p3 => proton + nicotinamide adenine dinucleotide phosphate + adp c10h12n5o10p2 | mitochondrion | 2.7.1.23 | Nadk2 | -
BiGGRxn81 | nicotinamide adenine dinucleotide + dgtp c10h12n5o13p3 <=> proton + nicotinamide adenine dinucleotide phosphate + dgdp c10h12n5o10p2 | cytosol | - | Nadk2 | -
BiGGRxn71 | h2o [mitochondrion] + nicotinamide adenine dinucleotide [mitochondrion] <=> proton [mitochondrion] + adpribose c15h21n5o14p2 [cytosol] + nicotinamide [mitochondrion] | several | - | Sirt4 or Sirt7 or Sirt3 or Sirt1 or Acer3 or Sirt5 or Sirt2 or Naaa | -
BiGGRxn72 | h2o + nicotinamide adenine dinucleotide phosphate <=> nicotinamide adenine dinucleotide + phosphate | mitochondrion | - | Ctdspl2 or Inpp5f or LOC100758638 or Ptpdc1 or Pxylp1 or Sgpp2 or Sacm1l or Fig4 or Plpp6 or LOC107977536 or LOC107977589 | -
Acid Phosphatase | h2o + nicotinamide adenine dinucleotide phosphate => nicotinamide adenine dinucleotide + phosphate | cytosol | - | Noct or Acp3 | -
NAD+:Protein-L-Arginine ADP-D-Ribosyltransferase | nicotinamide adenine dinucleotide + protein-l-arginine => proton + protein-omega-n-(adenosine-5'-diphosphate-d-ribosyl)-l-arginine + nicotinamide | cytosol | - | Sirt6 or Art4 or Art1 or Art5 | -
NMN synthetase | proton + 5-phospho-alpha-d-ribose 1-diphosphate + nicotinamide => diphosphate + nmn c11h14n2o8p | cytosol | 2.4.2.12 | Nampt | -
Nicotinamide-Nucleotide Adenylyltransferase | atp c10h12n5o13p3 + proton + nmn c11h14n2o8p <=> diphosphate + nicotinamide adenine dinucleotide | cytosol | - | Nmnat3 or Nmnat2 or Nmnat2 | -
Nicotinamide N-methyltransferase | s-adenosyl-l-methionine + nicotinamide => s-adenosyl-l-homocysteine + 1 methylnicotinamide c7h9n2o | cytosol | 2.1.1.1 | Nnmt | -
purine-nucleoside phosphorylase | phosphate + n ribosylnicotinamide c11h15n2o5 <=> proton + alpha-d-ribose 1-phosphate + nicotinamide | cytosol | 2.4.2, 2.4.2.1 | Pnp | -
nucleotide phosphatase | proton + alpha-d-ribose 1-phosphate + nicotinate => phosphate + nicotinate d-ribonucleoside | cytosol | 2.4.2.1 | Pnp | -
Nicotinate D-Ribonucleoside Kinase | atp c10h12n5o13p3 + nicotinate d-ribonucleoside => proton + adp c10h12n5o10p2 + nicotinate d-ribonucleotide | cytosol | 2.7.1.173 | - | -
nicotinate phosphoribosyltransferase | atp c10h12n5o13p3 + h2o + 5-phospho-alpha-d-ribose 1-diphosphate + nicotinate <=> diphosphate + phosphate + adp c10h12n5o10p2 + nicotinate d-ribonucleotide | cytosol | - | Naprt | -
Nicotinate-Nucleotide Adenylyltransferase | atp c10h12n5o13p3 + proton + nicotinate d-ribonucleotide => diphosphate + deamino-nad+ | cytosol | 2.7.7.1, 2.7.7.18 | Nmnat3 or Nmnat2 or Nmnat2 or Nmnat1 | -
NAD synthase (glutamine-hydrolysing) | atp c10h12n5o13p3 + h2o + l-glutamine + deamino-nad+ => amp c10h12n5o7p + proton + diphosphate + l-glutamate(1-) + nicotinamide adenine dinucleotide | cytosol | 6.3.5.1 | Nadsyn1 | -
Nicotinate D-Ribonucleotide Phosphohydrolase | h2o + nicotinate d-ribonucleotide => phosphate + nicotinate d-ribonucleoside | cytosol | 3.1.3.-, 3.1.3.5 | Nt5e or Nt5c2 or Nt5c1a or Nt5c or Nt5c1b or Nt5c3a | -
NAD kinase | atp c10h12n5o13p3 + nicotinamide adenine dinucleotide => proton + nicotinamide adenine dinucleotide phosphate + adp c10h12n5o10p2 | cytosol | 2.7.1.23 | Nadk | -
Nicotinamide-Nucleotide Adenylyltransferase, Mitochondrial | proton + atp c10h12n5o13p3 + nmn c11h14n2o8p => nicotinamide adenine dinucleotide + diphosphate | mitochondrion | 2.7.7.1, 2.7.7.18 | Nmnat3 | -
nicotinamide-nucleotide adenylyltransferase | proton + atp c10h12n5o13p3 + nmn c11h14n2o8p => diphosphate + nicotinamide adenine dinucleotide | nucleus | 2.7.7.1, 2.7.7.18 | Nmnat1 or Nmnat2 | -
Nicotinate-Nucleotide Adenylyltransferase, Mitochondrial | proton + atp c10h12n5o13p3 + nicotinate d-ribonucleotide => diphosphate + deamino-nad+ | mitochondrion | 2.7.7.1, 2.7.7.18 | Nmnat3 | -
nicotinate-nucleotide diphosphorylase (carboxylating) | 2 proton + 5-phospho-alpha-d-ribose 1-diphosphate + quinolinic acid => diphosphate + co2 + nicotinate d-ribonucleotide | cytosol | 2.4.2.19 | Qprt | -
ribosylnicotinamide kinase | atp c10h12n5o13p3 + n ribosylnicotinamide c11h15n2o5 => proton + adp c10h12n5o10p2 + nmn c11h14n2o8p | cytosol | 2.7.1.22 | LOC100751894 or Nmrk2 | -